Cardiolipin Biosynthesis CL(20:3(11Z,14Z,17Z)/18:0/22:5(4Z,7Z,10Z,13Z,16Z)/18:4(6Z,9Z,12Z,15Z)) (SMP0238500)

Organism: Homo sapiens
Category: Metabolite Pathway / Metabolic

Summary
Cardiolipin (CL) is an important component of the inner mitochondrial membrane where it constitutes about 20% of the total lipid composition. It is essential for the optimal function of numerous enzymes that are involved in mitochondrial energy metabolism (Wikipedia). Cardiolipin biosynthesis occurs mainly in the mitochondria, but there also exists an alternative synthesis route for CDP-diacylglycerol that takes place in the endoplasmic reticulum. This second route may supplement this pathway. All membrane-localized enzymes are coloured dark green in the image. First, dihydroxyacetone phosphate (or glycerone phosphate) from glycolysis is used by the cytosolic enzyme glycerol-3-phosphate dehydrogenase [NAD(+)] to synthesize sn-glycerol 3-phosphate. Second, the mitochondrial outer membrane enzyme glycerol-3-phosphate acyltransferase esterifies an acyl-group to the sn-1 position of sn-glycerol 3-phosphate to form 1-acyl-sn-glycerol 3-phosphate (lysophosphatidic acid or LPA). Third, the enzyme 1-acyl-sn-glycerol-3-phosphate acyltransferase converts LPA into phosphatidic acid (PA or 1,2-diacyl-sn-glycerol 3-phosphate) by esterifying an acyl-group to the sn-2 position of the glycerol backbone. PA is then transferred to the inner mitochondrial membrane to continue cardiolipin synthesis. Fourth, magnesium-dependent phosphatidate cytidylyltransferase catalyzes the conversion of PA into CDP-diacylglycerol. Fifth, CDP-diacylglycerol--glycerol-3-phosphate 3-phosphatidyltransferase synthesizes phosphatidylglycerophosphate (PGP). Sixth, phosphatidylglycerophosphatase and protein-tyrosine phosphatase dephosphorylates PGP to form phosphatidylglycerol (PG). Last, cardiolipin synthase catalyzes the synthesis of cardiolipin by transferring a phosphatidyl group from a second CDP-diacylglycerol to PG. It requires a divalent metal cation cofactor.

Reactions among these elements
1. Dihydroxyacetone phosphate + NADH => Glycerol 3-phosphate + NAD; catalyst: Glycerol-3-phosphate dehydrogenase [NAD(+)], cytoplasmic (GPD1)

Proteins
Glycerol-3-phosphate dehydrogenase [NAD(+)], cytoplasmic (GPD1, P21695); 1-Acyl-sn-glycerol-3-phosphate acyltransferase epsilon (AGPAT5, Q9NUQ2); Phosphatidate cytidylyltransferase 2 (CDS2, O95674); CDP-diacylglycerol--glycerol-3-phosphate 3-phosphatidyltransferase, mitochondrial (PGS1, Q32NB8); Phosphatidylglycerophosphatase and protein-tyrosine phosphatase 1 (PTPMT1, Q8WUK0); Cardiolipin synthase (CRLS1, Q9UJA2); Glycerol-3-phosphate acyltransferase

Genes in the diagram
GPAM

Metabolites
Coenzyme A; Cytidine monophosphate; Cytidine triphosphate; Dihydroxyacetone phosphate; Eicosatrienoyl-CoA; Glycerol 3-phosphate; Hydrogen Ion; NAD; NADH; PG(16:0/16:0); Phosphate; Pyrophosphate; Stearoyl-CoA; Water

References
PMID 16678169, PMID 21173190, PMID 22409430, PMID 16460752, PMID 24549054, PMID 7772607, PMID 14702039, PMID 17974005